One subsystem of filtered-Reactions.tbl (DriesClose/Validation-PaRMMoSaHN), a genome-scale metabolic model of an organism or community that the file does not name: 13 reactions and 5 genes.

1. 2-phospho-D-glycerate hydro-lyase (phosphoenolpyruvate-forming), EC 4.2.1.11
   2-Phospho-D-glycerate <=> H2O + Phosphoenolpyruvate  (cytosol)
   Genes: OCPOBL_03835
   KEGG R00658; MetaNetX MNXR97932

2. ATP:pyruvate 2-O-phosphotransferase, EC 2.7.1.40
   H+ + ADP + Phosphoenolpyruvate => Pyruvate + ATP  (cytosol)
   Genes: OCPOBL_28815
   KEGG R00200; MetaNetX MNXR103371

3. GTP:pyruvate 2-O-phosphotransferase, EC 2.7.1.40
   H+ + Phosphoenolpyruvate + GDP => Pyruvate + GTP  (cytosol)
   Genes: OCPOBL_28815
   KEGG R00430; MetaNetX MNXR100460

4. CTP:pyruvate 2-O-phosphotransferase, EC 2.7.1.40
   H+ + Phosphoenolpyruvate + CDP => Pyruvate + CTP  (cytosol)
   Genes: OCPOBL_28815
   KEGG R00572; MetaNetX MNXR103373

5. UTP:pyruvate 2-O-phosphotransferase, EC 2.7.1.40
   H+ + UDP + Phosphoenolpyruvate => Pyruvate + UTP  (cytosol)
   Genes: OCPOBL_28815
   KEGG R00659; MetaNetX MNXR103372

6. ITP:pyruvate 2-O-phosphotransferase, EC 2.7.1.40
   H+ + Phosphoenolpyruvate + IDP => Pyruvate + ITP  (cytosol)
   Genes: OCPOBL_28815
   KEGG R00724; MetaNetX MNXR103374

7. dATP:pyruvate 2-O-phosphotransferase, EC 2.7.1.40
   H+ + Phosphoenolpyruvate + dADP => Pyruvate + dATP  (cytosol)
   Genes: OCPOBL_28815
   KEGG R01138; MetaNetX MNXR97145

8. dGTP:pyruvate 2-O-phosphotransferase, EC 2.7.1.40
   H+ + Phosphoenolpyruvate + dGDP => Pyruvate + dGTP  (cytosol)
   Genes: OCPOBL_28815
   KEGG R01858; MetaNetX MNXR95613

9. NTP:pyruvate O2-phosphotransferase, EC 2.7.1.40
   H+ + Phosphoenolpyruvate + NDP => Pyruvate + NTP  (cytosol)
   Genes: OCPOBL_28815
   KEGG R02320; MetaNetX MNXR107441

10. 2-Phospho-D-glycerate 2,3-phosphomutase, EC 5.4.2.12
   2-Phospho-D-glycerate <=> 3-Phosphoglycerate  (cytosol)
   Genes: OCPOBL_03795 or OCPOBL_15555
   KEGG R01518; MetaNetX MNXR102547

11. D-Ribulose-5-phosphate 3-epimerase, EC 5.1.3.1
   D-Ribulose5-phosphate <=> D-Xylulose5-phosphate  (cytosol)
   Genes: OCPOBL_02120
   KEGG R01529; MetaNetX MNXR104083

12. 3-Phospho-D-erythronate hydro-lyase, EC 4.2.1.11
   3-Phospho-D-erythronate <=> H2O + Phosphoenol-4-deoxy-3-tetrulosonate  (cytosol)
   Genes: OCPOBL_03835
   KEGG R04206; MetaNetX MNXR108733

13. Ribulose Phosphate 3 Epimerase, EC 5.1.3.1
   L-ribulose-5-phosphate <=> L-Xylulose 5-phosphate  (cytosol)
   Genes: OCPOBL_02120

Genes: OCPOBL_28815, OCPOBL_03835, OCPOBL_03795, OCPOBL_15555, OCPOBL_02120

Subsystem: Rubisco shunt